Galactose metabolism in Fusobacterium animalis
Subsystem of 76859.52 (emmamglass/Bacterial_Pathogens_GENRE_Database), a genome-scale metabolic model of Fusobacterium animalis. It holds 7 reactions and 4 genes.
The model file names no subsystems; reactions are grouped by the subsystem or pathway that their identifiers have in BiGG, VMH, KEGG or MetaCyc, so a group may be only a fragment of its pathway.
Gene identifiers with a prefix, such as fus:HMPREF0409_01934, appear to be sequence matches in KEGG and can belong to other species.

reaction | equation | compartment | EC | gene rule | PMID
ATP:D-galactose 1-phosphotransferase | Galactose + ATP ⇌ D-Galactose 1-phosphate + ADP + H+ | cytosol | 2.7.1.6 | fus:HMPREF0409_01934 | -
UDPglucose:alpha-D-galactose-1-phosphate uridylyltransferase | UDP-glucose + D-Galactose 1-phosphate ⇌ UDP-galactose + Glucose-1-phosphate | cytosol | 2.7.7.12 | fne:FSDG_02242 | -
4-epimerase | UDP-glucose ⇌ UDP-galactose | cytosol | 5.1.3.2 | fne:FSDG_02241 | -
CTP:D-Tagatose 6-phosphate 1-phosphotransferase | D-Tagatose 6-phosphate + CTP ⇌ CDP + D-Tagatose 1,6-biphosphate + H+ | cytosol | 2.7.1.11 | fus:HMPREF0409_01572 | -
ITP:D-Tagatose 6-phosphate 1-phosphotransferase | ITP + D-Tagatose 6-phosphate ⇌ IDP + H+ + D-Tagatose 1,6-biphosphate | cytosol | 2.7.1.11 | fus:HMPREF0409_01572 | -
UTP:D-Tagatose 6-phosphate 1-phosphotransferase | UTP + D-Tagatose 6-phosphate ⇌ UDP + H+ + D-Tagatose 1,6-biphosphate | cytosol | 2.7.1.11 | fus:HMPREF0409_01572 | -
ATP:D-tagatose-6-phosphate 1-phosphotransferase | ATP + D-Tagatose 6-phosphate ⇌ ADP + H+ + D-Tagatose 1,6-biphosphate | cytosol | 2.7.1.11, 2.7.1.144, 2.7.1.56 | fus:HMPREF0409_01572 | -

Genes: fus:HMPREF0409_01934, fus:HMPREF0409_01572, fne:FSDG_02242, fne:FSDG_02241